Carbon fixation in photosynthetic organisms in Ligilactobacillus ruminis DSM 20403 = NBRC 102161
Subsystem of Lactobacillus ruminis DSM 20403 = NBRC 102161 (Tjmoutinho/Lactobacillus), a genome-scale metabolic model of Ligilactobacillus ruminis DSM 20403 = NBRC 102161. It holds 4 reactions and 4 genes.
The model file names no subsystems; reactions are grouped by the subsystem or pathway that their identifiers have in BiGG, VMH, KEGG or MetaCyc, so a group may be only a fragment of its pathway.

1. Sedoheptulose 1,7-bisphosphate D-glyceraldehyde-3-phosphate-lyase, EC 4.1.2.-, 4.1.2.13
   Sedoheptulose 1,7-bisphosphate <-> Glycerone-phosphate + D-Erythrose4-phosphate  (cytosol)
   Genes: 1423798_._3_._peg_._472

2. D-Fructose 6-phosphate:D-glyceraldehyde-3-phosphate glycolaldehyde transferase, EC 2.2.1.1
   D-fructose-6-phosphate + Glyceraldehyde3-phosphate <-> D-Xylulose5-phosphate + D-Erythrose4-phosphate  (cytosol)
   Genes: 1423798_._3_._peg_._1514

3. Sedoheptulose 1,7-bisphosphate 1-phosphohydrolase, EC 3.1.3.11, 3.1.3.37
   H2O + Sedoheptulose 1,7-bisphosphate -> Phosphate + Sedoheptulose7-phosphate  (cytosol)
   Genes: 1423798_._3_._peg_._1415

4. D-fructose-6-phosphate D-erythrose-4-phosphate-lyase (adding phosphate; acetyl-phosphate-forming), EC 4.1.2.22
   Phosphate + D-fructose-6-phosphate -> H2O + Acetylphosphate + D-Erythrose4-phosphate  (cytosol)
   Genes: 1423798_._3_._peg_._2110